One subsystem of AGORA2 Blautia nov ERR2230136, a genome-scale metabolic model of Blautia nov ERR2230136, version 2.01: 4 reactions and 6 genes.

reaction | equation | compartment | EC | gene rule | PMID
Acetoacetyl Coenzyme A:Acetate Coa-Transferase | Acetoacetate + ATP + CoA => Acetoacetyl-CoA + AMP + Diphosphate | cytosol | 6.2.1.16 | ERR2230136.contigs.RAST.CDS.1098 and unknown gene | -
2-Oxobutanoate formate lyase | 2-Oxobutanoate + CoA => Formate + Propanoyl-CoA | cytosol | 2.3.1.54 | ERR2230136.contigs.RAST.CDS.1377 or ERR2230136.contigs.RAST.CDS.3464 or ERR2230136.contigs.RAST.CDS.2375 | -
Phosphate acetyltransferase | phosphate + Propanoyl-CoA => CoA + Propanoyl phosphate | cytosol | 2.3.1.8 | ERR2230136.contigs.RAST.CDS.2807 | -
Propionate kinase | ADP + Propanoyl phosphate <=> ATP + Propionate | cytosol | 2.7.2.1 | ERR2230136.contigs.RAST.CDS.2808 | -

Genes: ERR2230136.contigs.RAST.CDS.1098, ERR2230136.contigs.RAST.CDS.1377, ERR2230136.contigs.RAST.CDS.3464, ERR2230136.contigs.RAST.CDS.2375, ERR2230136.contigs.RAST.CDS.2808, ERR2230136.contigs.RAST.CDS.2807

Subsystem: Propanoate metabolism